S47_minglc_871_04-11-2021 (andreas-wagner-uzh/community-assembly-2022): One carbon pool by folate
Organism: an organism or community that the file does not name
7 reactions.
The model file names no subsystems; reactions are grouped by the subsystem or pathway that their identifiers have in BiGG, VMH, KEGG or MetaCyc, so a group may be only a fragment of its pathway.

1. 5,6,7,8-Tetrahydrofolate:NAD+ oxidoreductase (R00936)
   NADH + H+ + dhf -> NAD + Tetrahydrofolate  (cytosol)

2. Trimethylsulfonium:tetrahydrofolate N-methyltransferase (R02573)
   Tetrahydrofolate + Trimethylsulfonium <-> H+ + 5mthf + dms  (cytosol)

3. 5,10-methylenetetrahydrofolate:NAD+ oxidoreductase (R01218)
   NAD + 5-10-Methylenetetrahydrofolate <-> NADH + methf  (cytosol)

4. rxn03005 (R04326)
   H2O + methf + gar -> H+ + Tetrahydrofolate + fgam  (cytosol)

5. 5-Formyltetrahydrofolate:L-glutamate N-formiminotransferase (R03189)
   L-Glutamate + 5-Formyltetrahydrofolate -> Tetrahydrofolate + N-Formyl-L-glutamate  (cytosol)

6. Dihydrofolate:NADP+ oxidoreductase (R02236)
   NADP + dhf <-> NADPH + H+ + Folate  (cytosol)

7. 5,6,7,8-Tetrahydrofolate:NAD+ oxidoreductase (R00937)
   2 NADH + 2 H+ + Folate -> 2 NAD + Tetrahydrofolate  (cytosol)